SRR9206100.asm1 (Gibbons-Lab/2021_microbiome_course_data): TCA cycle
Organism: an organism or community that the file does not name
4 reactions and 5 genes.
The model file names no subsystems; reactions are grouped by the subsystem or pathway that their identifiers have in BiGG, VMH, KEGG or MetaCyc, so a group may be only a fragment of its pathway.

1. FRD5, EC 1.3.99.1
   Fumarate + Menaquinol 6 → Menaquinone 6 + Succinate  (cytosol)
   MetaNetX MNXR99640

2. 2-oxoglutarate synthase (rev), EC 1.2.7.3
   2-Oxoglutarate + CoA + Oxidized ferredoxin → H+ + CO2 + Reduced ferredoxin + Succinyl-CoA  (cytosol)
   Genes: k141_117_20 and k141_117_21
   MetaNetX MNXR102196

3. Pyruvate carboxylase, EC 6.4.1.1
   ATP + Bicarbonate + Pyruvate → ADP + H+ + Oxaloacetate + Phosphate  (cytosol)
   Genes: k141_137_48
   Rhea 20844, 20845; KEGG R00344; MetaNetX MNXR102391

4. Pyruvate dehydrogenase (dihydrolipoamide dehydrogenase) reversible, EC 1.8.1.4
   Dihydrolipoamide + NAD+ → H+ + Lipoamide + NADH  (cytosol)
   Genes: k141_31_96 or k141_42_147
   Rhea 33059, 33060; KEGG R01698; MetaNetX MNXR100066